Propanoate metabolism in Moraxella catarrhalis RH4
Subsystem of 749219.3 (emmamglass/PATHGENN), a genome-scale metabolic model of Moraxella catarrhalis RH4. It holds 3 reactions and 3 genes.
The model file names no subsystems; reactions are grouped by the subsystem or pathway that their identifiers have in BiGG, VMH, KEGG or MetaCyc, so a group may be only a fragment of its pathway.
Gene identifiers with a prefix, such as mct:MCR_1481, appear to be sequence matches in KEGG and can belong to other species.

reaction | equation | compartment | EC | gene rule | PMID
ATP:propanoate phosphotransferase | Propionate + ATP <=> Propionyl phosphate + ADP | cytosol | 2.7.2.1, 2.7.2.15 | mct:MCR_1481 | -
PTAALT-RXN | Phosphate + Propionyl-CoA <=> CoA + Propionyl phosphate | cytosol | 2.3.1.-, 2.3.1.222, 2.3.1.8 | mct:MCR_1480 | -
2-Methylisocitrate Dehydratase | cis-2-Methylaconitate + H2O <=> Methylisocitrate | cytosol | 4.2.1.99 | mct:MCR_0394 | -